Cardiolipin Biosynthesis CL(8:0/13:0/a-17:0/25:0) (SMP0228713)

Organism: Homo sapiens
Category: Metabolite Pathway / Metabolic

Description:
Cardiolipin (CL) is an important component of the inner mitochondrial membrane where it constitutes about 20% of the total lipid composition. It is essential for the optimal function of numerous enzymes that are involved in mitochondrial energy metabolism (Wikipedia). Cardiolipin biosynthesis occurs mainly in the mitochondria, but there also exists an alternative synthesis route for CDP-diacylglycerol that takes place in the endoplasmic reticulum. This second route may supplement this pathway. All membrane-localized enzymes are coloured dark green in the image. First, dihydroxyacetone phosphate (or glycerone phosphate) from glycolysis is used by the cytosolic enzyme glycerol-3-phosphate dehydrogenase [NAD(+)] to synthesize sn-glycerol 3-phosphate. Second, the mitochondrial outer membrane enzyme glycerol-3-phosphate acyltransferase esterifies an acyl-group to the sn-1 position of sn-glycerol 3-phosphate to form 1-acyl-sn-glycerol 3-phosphate (lysophosphatidic acid or LPA). Third, the enzyme 1-acyl-sn-glycerol-3-phosphate acyltransferase converts LPA into phosphatidic acid (PA or 1,2-diacyl-sn-glycerol 3-phosphate) by esterifying an acyl-group to the sn-2 position of the glycerol backbone. PA is then transferred to the inner mitochondrial membrane to continue cardiolipin synthesis. Fourth, magnesium-dependent phosphatidate cytidylyltransferase catalyzes the conversion of PA into CDP-diacylglycerol. Fifth, CDP-diacylglycerol--glycerol-3-phosphate 3-phosphatidyltransferase synthesizes phosphatidylglycerophosphate (PGP). Sixth, phosphatidylglycerophosphatase and protein-tyrosine phosphatase dephosphorylates PGP to form phosphatidylglycerol (PG). Last, cardiolipin synthase catalyzes the synthesis of cardiolipin by transferring a phosphatidyl group from a second CDP-diacylglycerol to PG. It requires a divalent metal cation cofactor.

Reactions among these elements:
1. Dihydroxyacetone phosphate + NADH => Glycerol 3-phosphate + NAD; catalysed by Glycerol-3-phosphate dehydrogenase [NAD(+)], cytoplasmic (GPD1)
2. Octanoyl-CoA + Glycerol 3-phosphate => Coenzyme A + LysoPA(8:0/0:0); catalysed by Glycerol-3-phosphate acyltransferase (GPAM)
3. LysoPA(8:0/0:0) + Tridecanoyl-CoA => Coenzyme A + PA(8:0/13:0); catalysed by 1-Acyl-sn-glycerol-3-phosphate acyltransferase epsilon

Proteins:
Glycerol-3-phosphate dehydrogenase [NAD(+)], cytoplasmic (GPD1, P21695); 1-Acyl-sn-glycerol-3-phosphate acyltransferase epsilon (AGPAT5, Q9NUQ2); Phosphatidate cytidylyltransferase 2 (CDS2, O95674); CDP-diacylglycerol--glycerol-3-phosphate 3-phosphatidyltransferase, mitochondrial (PGS1, Q32NB8); Phosphatidylglycerophosphatase and protein-tyrosine phosphatase 1 (PTPMT1, Q8WUK0); Cardiolipin synthase (CRLS1, Q9UJA2); Glycerol-3-phosphate acyltransferase

Genes in the diagram:
GPAM

Metabolites:
Coenzyme A; Cytidine monophosphate; Cytidine triphosphate; Dihydroxyacetone phosphate; Glycerol 3-phosphate; Hydrogen Ion; LysoPA(8:0/0:0); NAD; NADH; Octanoyl-CoA; PA(8:0/13:0); PG(16:0/16:0); Phosphate; Pyrophosphate; Tridecanoyl-CoA; Water

References:
PMID 16678169, PMID 21173190, PMID 22409430, PMID 16460752, PMID 24549054, PMID 7772607, PMID 14702039, PMID 17974005